created_PA14_for_model_polisher (Linelili/Creation_Pipeline): Porphyrin and chlorophyll metabolism
Organism: Pseudomonas aeruginosa UCBPP-PA14
28 reactions and 34 genes.

1. precorrin-6A reductase (PC6AR), EC 1.3.1.54
   NADP + Precorrin 6B <=> NADPH + H+ + Precorrin 6A  (cytosol)
   Genes: PA14_26460

2. glutamyl-tRNA reductase (GLUTRR), EC 1.2.1.70
   NADPH + H+ + L-Glutamyl-tRNA-Glu <=> NADP + L-Glutamate1-semialdehyde + tRNA-Glu  (cytosol)
   Genes: PA14_61710

3. glutamate-1-semialdehyde aminotransferase (G1SAT), EC 5.4.3.8
   5-Aminolevulinate <=> L-Glutamate1-semialdehyde  (cytosol)
   Genes: PA14_11030 or PA14_72870 or PA14_12390

4. Cobinamide adenyltransferase (rxn10090), EC 2.5.1.17
   H2O + ATP + Cobinamide <=> Phosphate + PPi + Adenosyl cobinamide  (cytosol)
   Genes: PA14_47790

5. adenosylcobinamide-phosphate synthase (rxn03541), EC 3.5.1.90
   1-Aminopropan-2-ol + Adenosylcobyric acid <=> H2O + Adenosyl cobinamide  (cytosol)
   Genes: PA14_47720 or PA14_47730
   Note: *ASB 03/28/14 - tentative subsystem assignment

6. adenosylcobyric acid synthase (ADCYRS), EC 6.3.5.10
   4 H2O + 4 ATP + 4 L-Glutamine + Adenosyl cobyrinate diamide <=> 4 ADP + 4 Phosphate + 4 L-Glutamate + 4 H+ + Adenosylcobyric acid  (cytosol)
   Genes: PA14_47690

7. Hydrogenobyrinate a,c diamide synthase (rxn11544)
   H2O + 2 ATP + 2 L-Glutamine + Hydrogenobyrinate <=> 2 ADP + PPi + 2 L-Glutamate + Hydrogenobyrinate diamide  (cytosol)
   Genes: PA14_47760

8. hydrogenobyrinic acid a,c-diamide cobaltochelatase (rxn13839), EC 6.6.1.2
   H2O + ATP + NADH + Co2+ + Hydrogenobyrinate diamide <=> NAD + ADP + Phosphate + H+ + Cob(II)yrinate diamide  (cytosol)
   Genes: PA14_39640 or PA14_25970

9. nicotinate-nucleotide-dimethylbenzimidazole phosphoribosyltransferase (rxn13861), EC 2.4.2.21
   Nicotinate ribonucleotide + Dimethylbenzimidazole => H+ + alpha-Ribazole 5'-phosphate + NAC  (cytosol)
   Genes: PA14_47670
   Note: *JAB 01/31/14 - switched reaction directionality syntax

10. precorrin-6Y C5,15-methyltransferase (decarboxylating) (PC6YM), EC 2.1.1.132
   2 S-Adenosyl-L-methionine + Precorrin 6B <=> CO2 + 2 S-Adenosyl-homocysteine + 2 H+ + Precorrin 8  (cytosol)
   Genes: PA14_26480

11. uroporphyrinogen methyltransferase (UPP3MT), EC 2.1.1.107
   2 S-Adenosyl-L-methionine + UroporphyrinogenIII <=> 2 S-Adenosyl-homocysteine + 2 H+ + Precorrin 2  (cytosol)
   Genes: PA14_06660 or PA14_41563 or PA14_69430 or PA14_30340

12. precorrin-3B C17-methyltransferase (PC17M), EC 2.1.1.131
   S-Adenosyl-L-methionine + Precorrin 3B <=> S-Adenosyl-homocysteine + 2 H+ + Precorrin 4  (cytosol)
   Genes: PA14_26530

13. precorrin-2 C20-methyltransferase (PC20M), EC 2.1.1.130
   S-Adenosyl-L-methionine + H+ + Precorrin 2 <=> S-Adenosyl-homocysteine + Precorrin 3A  (cytosol)
   Genes: PA14_26510

14. precorrin-4 C11-methyltransferase (PC11M), EC 2.1.1.133
   S-Adenosyl-L-methionine + Precorrin 4 <=> S-Adenosyl-homocysteine + H+ + Precorrin 5  (cytosol)
   Genes: PA14_25920

15. precorrin-3B synthase (rxn03532), EC 1.14.13.83
   NADH + O2 + H+ + Precorrin 3A <=> H2O + NAD + Precorrin 3B  (cytosol)
   Genes: PA14_40770 or PA14_26485 or PA14_10550

16. sirohydrochlorin dehydrogenase (NAD) (SHCHD2), EC 1.3.1.76, 2.1.1.107
   NAD + Precorrin 2 <=> NADH + H+ + Sirohydrochlorin  (cytosol)
   Genes: PA14_30340

17. sirohydrochlorin ferrochetalase (rxn12221), EC 4.99.1.4
   Fe2+ + Sirohydrochlorin <=> 2 H+ + Siroheme  (cytosol)
   Genes: PA14_30340

18. precorrin-8X methylmutase (PC8XM), EC 5.4.1.2
   H+ + Precorrin 8 <=> Hydrogenobyrinate  (cytosol)
   Genes: PA14_26500

19. porphobilinogen synthase (PPBNGS), EC 4.2.1.24
   2 5-Aminolevulinate => 2 H2O + H+ + Porphobilinogen  (cytosol)
   Genes: PA14_69240

20. hydroxymethylbilane synthase (rxn00060), EC 2.5.1.61, 4.3.1.8
   H2O + 4 Porphobilinogen => 4 NH3 + Hydroxymethylbilane  (cytosol)
   Genes: PA14_69450

21. uroporphyrinogen-III synthase (UPP3S), EC 4.2.1.75
   Hydroxymethylbilane <=> H2O + UroporphyrinogenIII  (cytosol)
   Genes: PA14_69440

22. uroporphyrinogen decarboxylase (uroporphyrinogen III) (UPPDC1), EC 4.1.1.37
   4 H+ + UroporphyrinogenIII <=> 4 CO2 + CoproporphyrinogenIII  (cytosol)
   Genes: PA14_66550

23. Oxygen Independent coproporphyrinogen-III oxidase (rxn13682), EC 1.3.99.22
   2 NADPH + 2 S-Adenosyl-L-methionine + CoproporphyrinogenIII + 2 ferrodoxin (oxidized form 4:2) => 2 NADP + 2 CO2 + 2 L-Methionine + 2 H+ + ProtoporphyrinogenIX + 2 5'-Deoxyadenosine + 2 ferrodoxin (reduced form 4:2)  (cytosol)
   Genes: PA14_44470
   Note: *JAB 04/17/14 - changed to forward only according to MetaCyc to try to correct anaerobic growth predictions, may need further work

24. protoporphyrinogen oxidase (PPPGO), EC 1.3.3.4
   1.5 O2 + ProtoporphyrinogenIX => 3 H2O + Protoporphyrin  (cytosol)
   Genes: PA14_61680
   Note: *JAB 04/02/14 - made forward to prevent O2 generation in anaerobic conditions; *ASB 03/25/14 - KEGG reaction has hydrogen peroxide instead of H2O; JAB 03/03/14 - removed PA5257 as isozyme (hypothetical protein) to improve gene essentiality predictions

25. Heme B synthesis reaction (rxn12218), EC 4.99.1.1
   Fe2+ + Protoporphyrin <=> Heme + 2 H+  (cytosol)
   Genes: PA14_61580

26. Heme O synthase (HEMEOSm), EC 2.5.1.-
   H2O + Heme + Farnesyldiphosphate <=> PPi + hemeO  (cytosol)
   Genes: PA14_47150

27. protoporphyrinogen oxidase anaerobic (rxn13893), EC 1.3.3.4
   ProtoporphyrinogenIX => 6 H+ + Protoporphyrin  (cytosol)
   Note: *JAB 04/02/14 - made forward to prevent O2 generation in anaerobic conditions; *ASB 03/25/14 - tentative subsystem assignment

28. coproporphyrinogen oxidase (CPPPGO), EC 1.3.3.3
   O2 + 2 H+ + CoproporphyrinogenIII => 2 H2O + 2 CO2 + ProtoporphyrinogenIX  (cytosol)
   Genes: PA14_00280
   Note: *JAB 04/02/14 - changed to forward only to prevent O2 generation